Path2Models BMID000000141093: Tryptophan metabolism
Organism: Amycolatopsis mediterranei (strain U-32)
22 reactions and 103 genes.
The model assigns no subsystems; reactions are grouped by the KEGG pathway of their KEGG reaction, so a group may be only a fragment of its pathway. Arrows are two-way because the pipeline did not curate directions.

1. (S)-3-Hydroxybutanoyl-CoA hydro-lyase (MNXR1863_i), EC 4.2.1.-, 4.2.1.116, 4.2.1.17, 4.2.1.55
   H2O + crotonoyl-CoA(4-) <-> (S)-3-hydroxybutanoyl-CoA(4-)  (intracellular)
   Genes: AMED_0542 or AMED_1614 or AMED_2481 or AMED_2558 or AMED_3377 or AMED_3386 or AMED_3856 or AMED_3863 or AMED_4997 or AMED_6113 or AMED_7199 or AMED_7893 or MetaCyc_GCZN_547_MONOMER or MetaCyc_GCZN_1066_MONOMER or MetaCyc_GCZN_1621_MONOMER or MetaCyc_GCZN_2025_MONOMER or MetaCyc_GCZN_2478_MONOMER or MetaCyc_GCZN_2554_MONOMER or MetaCyc_GCZN_2876_MONOMER or MetaCyc_GCZN_3121_MONOMER or MetaCyc_GCZN_3259_MONOMER or MetaCyc_GCZN_3364_MONOMER or MetaCyc_GCZN_3373_MONOMER or MetaCyc_GCZN_3790_MONOMER or MetaCyc_GCZN_3808_MONOMER or MetaCyc_GCZN_3813_MONOMER or MetaCyc_GCZN_3838_MONOMER or MetaCyc_GCZN_3844_MONOMER or MetaCyc_GCZN_3845_MONOMER or MetaCyc_GCZN_3859_MONOMER or MetaCyc_GCZN_4966_MONOMER or MetaCyc_GCZN_5016_MONOMER or MetaCyc_GCZN_5254_MONOMER or MetaCyc_GCZN_5309_MONOMER or MetaCyc_GCZN_6064_MONOMER or MetaCyc_GCZN_6315_MONOMER or MetaCyc_GCZN_6609_MONOMER or MetaCyc_GCZN_6912_MONOMER or MetaCyc_GCZN_7067_MONOMER or MetaCyc_GCZN_7111_MONOMER or MetaCyc_GCZN_7134_MONOMER or MetaCyc_GCZN_7141_MONOMER or MetaCyc_GCZN_7143_MONOMER or MetaCyc_GCZN_7147_MONOMER or MetaCyc_GCZN_7163_MONOMER or MetaCyc_GCZN_7211_MONOMER or MetaCyc_GCZN_7692_MONOMER or MetaCyc_GCZN_8325_MONOMER or MetaCyc_GCZN_8537_MONOMER

2. (S)-3-Hydroxybutanoyl-CoA:NAD+ oxidoreductase (MNXR2899_i), EC 1.1.1.157, 1.1.1.211, 1.1.1.35
   H(+) + NADH(2-) + acetoacetyl-CoA(4-) <-> (S)-3-hydroxybutanoyl-CoA(4-) + NAD(+)  (intracellular)
   Genes: AMED_7893 or AMED_4061 or AMED_4765 or AMED_7280 or AMED_7745 or AMED_8937 or AMED_9025

3. Indole-3-acetaldehyde:NAD+ oxidoreductase (MNXR654_i), EC 1.2.1.3
   H2O + indole-3-acetaldehyde + NAD(+) <-> 2 H(+) + NADH(2-) + indole-3-acetate  (intracellular)
   Genes: AMED_0881 or AMED_3833 or MetaCyc_GCZN_787_MONOMER or MetaCyc_GCZN_888_MONOMER or MetaCyc_GCZN_889_MONOMER or MetaCyc_GCZN_1199_MONOMER or MetaCyc_GCZN_3815_MONOMER or MetaCyc_GCZN_5922_MONOMER or MetaCyc_GCZN_6509_MONOMER or MetaCyc_GCZN_8979_MONOMER

4. Indole-3-acetamide amidohydrolase (MNXR55042_i), EC 3.5.1.4
   H2O + indole-3-acetamide <-> NH4(+) + indole-3-acetate  (intracellular)
   Genes: AMED_0410 or AMED_1221 or AMED_5833 or AMED_7373 or MetaCyc_GCZN_417_MONOMER or MetaCyc_GCZN_764_MONOMER or MetaCyc_GCZN_1225_MONOMER or MetaCyc_GCZN_2630_MONOMER or MetaCyc_GCZN_4203_MONOMER or MetaCyc_GCZN_5788_MONOMER or MetaCyc_GCZN_6226_MONOMER or MetaCyc_GCZN_7312_MONOMER or MetaCyc_GCZN_7803_MONOMER

5. 3-Indoleacetonitrile aminohydrolase (MNXR3912_i), EC 3.5.5.1
   H(+) + indole-3-acetonitrile + 2 H2O <-> H(+) + NH4(+) + indole-3-acetate  (intracellular)
   Genes: MetaCyc_GCZN_1505_MONOMER or MetaCyc_GCZN_2250_MONOMER or MetaCyc_GCZN_6887_MONOMER

6. 5-Hydroxykynurenamine:oxygen oxidoreductase(deaminating)(flavin-containing) (MNXR280_i), EC 1.4.3.4
   H2O + 5-hydroxykynurenamine + dioxygen <-> NH4(+) + H2O + hydrogen peroxide + quinoline-4,6-diol  (intracellular)
   Genes: AMED_3481

7. 3-Hydroxykynurenamine:oxygen oxidoreductase(deaminating)(flavin-containing) (MNXR54910_i), EC 1.4.3.4
   dioxygen + 3-Hydroxykynurenamine <-> NH4(+) + hydrogen peroxide + quinoline-4,8-diol  (intracellular)
   Genes: AMED_3481

8. 5-Hydroxytryptamine:oxygen oxidoreductase(deaminating)(flavin-containing) (MNXR276_i), EC 1.4.3.21, 1.4.3.22, 1.4.3.4
   H(+) + H2O + serotonin + dioxygen <-> H(+) + (5-hydroxyindol-3-yl)acetaldehyde + NH4(+) + hydrogen peroxide  (intracellular)
   Genes: AMED_3481 or MetaCyc_GCZN_3470_MONOMER

9. 5-Hydroxyindoleacetaldehyde:NAD+ oxidoreductase (MNXR275_i), EC 1.2.1.3
   2 H(+) + NADH(2-) + (5-hydroxyindol-3-yl)acetate <-> (5-hydroxyindol-3-yl)acetaldehyde + H2O + NAD(+)  (intracellular)
   Genes: AMED_0881 or AMED_3833 or MetaCyc_GCZN_787_MONOMER or MetaCyc_GCZN_888_MONOMER or MetaCyc_GCZN_889_MONOMER or MetaCyc_GCZN_1199_MONOMER or MetaCyc_GCZN_3815_MONOMER or MetaCyc_GCZN_5922_MONOMER or MetaCyc_GCZN_6509_MONOMER or MetaCyc_GCZN_8979_MONOMER

10. 5-hydroxyindoleacetaldehyde:oxygen oxidoreductase (MNXR274_i), EC 1.2.3.1
   H(+) + (5-hydroxyindol-3-yl)acetate + hydrogen peroxide <-> (5-hydroxyindol-3-yl)acetaldehyde + H2O + dioxygen  (intracellular)
   Genes: AMED_0881 or AMED_3833

11. L-tryptophan:oxygen 2,3-oxidoreductase (decyclizing) (MNXR5138_i), EC 1.13.11.11, 1.13.11.52
   dioxygen + L-tryptophan zwitterion <-> N-formyl-L-kynurenine zwitterion  (intracellular)
   Genes: AMED_6965

12. Formylkynurenine hydrolase (MNXR3226_i), EC 3.7.1.3
   H(+) + N-formylanthranilate + L-alanine zwitterion <-> N-formyl-L-kynurenine zwitterion + H2O  (intracellular)
   Genes: AMED_6396

13. L-tryptophan:oxygen 2-oxidoreductase (decarboxylating) (MNXR7538_i), EC 1.13.12.3
   dioxygen + L-tryptophan zwitterion <-> CO(2) + H2O + indole-3-acetamide  (intracellular)
   Genes: AMED_6946 or MetaCyc_GCZN_6888_MONOMER

14. Glutaryl-CoA:(acceptor) 2,3-oxidoreductase (decarboxylating) (MNXR58248_i), EC 1.3.8.6, 1.3.99.7
   CO(2) + crotonoyl-CoA(4-) + a reduced electron-transfer flavoprotein <-> Electron-transferring flavoprotein + glutaryl-CoA(5-)  (intracellular)
   Genes: AMED_2266 or AMED_6370 or AMED_6469

15. Tryptamine:oxygen oxidoreductase(deaminating) (MNXR5148_i), EC 1.4.3.21, 1.4.3.22, 1.4.3.4
   H(+) + H2O + dioxygen + tryptaminium <-> H(+) + NH4(+) + hydrogen peroxide + indole-3-acetaldehyde  (intracellular)
   Genes: AMED_3481 or MetaCyc_GCZN_3470_MONOMER

16. R02670 (MNXR46091_i), EC 1.11.1.21, 1.11.1.6
   2 H(+) + 2 hydrogen peroxide + 2 superoxide + Cinnavalininate <-> 2 3-hydroxyanthranilate + 4 dioxygen  (intracellular)
   Genes: AMED_4105

17. 3-Hydroxy-L-kynurenine hydrolase (MNXR2978_i), EC 3.7.1.3
   H2O + 3-hydroxy-L-kynurenine zwitterion <-> H(+) + L-alanine zwitterion + 3-hydroxyanthranilate  (intracellular)
   Genes: AMED_6396 or MetaCyc_GCZN_6344_MONOMER or MetaCyc_GCZN_6906_MONOMER

18. 3-Hydroxyanthranilate:oxygen 3,4-oxidoreductase (decyclizing) (MNXR153_i), EC 1.13.11.6
   H(+) + cis,cis-2-amino-3-(3-oxoprop-1-enyl)but-2-enedioate <-> 3-hydroxyanthranilate + dioxygen  (intracellular)

19. L-Kynurenine,NADPH:oxygen oxidoreductase (3-hydroxylating) (MNXR3185_i), EC 1.14.13.9
   H2O + NADP(+) + 3-hydroxy-L-kynurenine zwitterion <-> H(+) + L-kynurenine zwitterion + dioxygen + NADPH  (intracellular)

20. L-Kynurenine hydrolase (MNXR3184_i), EC 3.7.1.3
   H2O + L-kynurenine zwitterion <-> H(+) + anthranilate + L-alanine zwitterion  (intracellular)
   Genes: AMED_6396 or MetaCyc_GCZN_6344_MONOMER or MetaCyc_GCZN_6906_MONOMER

21. Acetyl-CoA:acetyl-CoA C-acetyltransferase (MNXR341_i), EC 2.3.1.16, 2.3.1.9
   CoA + acetoacetyl-CoA(4-) <-> 2 acetyl-CoA(4-)  (intracellular)
   Genes: AMED_1578 or AMED_2550 or AMED_2555 or AMED_3382 or AMED_3836 or AMED_6955 or AMED_7200 or AMED_7894 or AMED_8108 or AMED_9234

22. R04293 (MNXR4558_i)
   H2O + quinolinate(2-) <-> cis,cis-2-amino-3-(3-oxoprop-1-enyl)but-2-enedioate  (intracellular)